Cardiolipin Biosynthesis CL(18:2(9Z,12Z)/22:5(7Z,10Z,13Z,16Z,19Z)/14:0/22:6(4Z,7Z,10Z,13Z,16Z,19Z)) (SMP0659212)

Organism: Rattus norvegicus
Category: Metabolite Pathway / Metabolic

Description
Cardiolipin (CL) is an important component of the inner mitochondrial membrane where it constitutes about 20% of the total lipid composition. It is essential for the optimal function of numerous enzymes that are involved in mitochondrial energy metabolism (Wikipedia). Cardiolipin biosynthesis occurs mainly in the mitochondria, but there also exists an alternative synthesis route for CDP-diacylglycerol that takes place in the endoplasmic reticulum. This second route may supplement this pathway. All membrane-localized enzymes are coloured dark green in the image. First, dihydroxyacetone phosphate (or glycerone phosphate) from glycolysis is used by the cytosolic enzyme glycerol-3-phosphate dehydrogenase [NAD(+)] to synthesize sn-glycerol 3-phosphate. Second, the mitochondrial outer membrane enzyme glycerol-3-phosphate acyltransferase esterifies an acyl-group to the sn-1 position of sn-glycerol 3-phosphate to form 1-acyl-sn-glycerol 3-phosphate (lysophosphatidic acid or LPA). Third, the enzyme 1-acyl-sn-glycerol-3-phosphate acyltransferase converts LPA into phosphatidic acid (PA or 1,2-diacyl-sn-glycerol 3-phosphate) by esterifying an acyl-group to the sn-2 position of the glycerol backbone. PA is then transferred to the inner mitochondrial membrane to continue cardiolipin synthesis. Fourth, magnesium-dependent phosphatidate cytidylyltransferase catalyzes the conversion of PA into CDP-diacylglycerol. Fifth, CDP-diacylglycerol--glycerol-3-phosphate 3-phosphatidyltransferase synthesizes phosphatidylglycerophosphate (PGP). Sixth, phosphatidylglycerophosphatase and protein-tyrosine phosphatase dephosphorylates PGP to form phosphatidylglycerol (PG). Last, cardiolipin synthase catalyzes the synthesis of cardiolipin by transferring a phosphatidyl group from a second CDP-diacylglycerol to PG. It requires a divalent metal cation cofactor.

References
PMID 15057822, PMID 22673903, PMID 15489334, PMID 15632090